Phenylalanine metabolism in Bacillus cereus BAG1X2 1
Subsystem of AGORA2 Bacillus cereus BAG1X2 1, a genome-scale metabolic model of Bacillus cereus BAG1X2 1, version 2.01. It holds 17 reactions and 42 genes.

1. 3-deoxy-D-arabino-heptulosonate 7-phosphate synthetase, EC 4.1.2.15
   D-Erythrose 4-phosphate + H2O + Phosphoenolpyruvate => 2-Dehydro-3-deoxy-D-arabino-heptonate 7-phosphate + phosphate  (cytosol)
   Genes: (ICI_RS13885 or ICI_RS22390 or ICI_RS22400) and unknown genes

2. 3-dehydroquinate synthase, EC 4.2.3.4
   2-Dehydro-3-deoxy-D-arabino-heptonate 7-phosphate => 3-Dehydroquinate + phosphate  (cytosol)
   Genes: ICI_RS06810 or WP_016082258.1

3. 3-dehydroquinate dehydratase, irreversible, EC 4.2.1.10
   3-Dehydroquinate => 3-Dehydroshikimate + H2O  (cytosol)
   Genes: ICI_RS20060 or WP_000735140.1

4. 3-Dehydroshikimate hydro-lyase, EC 4.2.1.118
   3-Dehydroshikimate => Protocatechuate + H2O  (cytosol)
   Genes: WP_016081986.1

5. shikimate dehydrogenase, EC 1.1.1.25
   3-Dehydroshikimate + H+ + NADPH <=> NADP+ + Shikimate  (cytosol)
   Genes: ICI_RS20730 or WP_016080246.1

6. shikimate kinase, EC 2.7.1.71
   ATP + Shikimate => ADP + H+ + Shikimate 5-phosphate  (cytosol)
   Genes: 1053173.3.4147_1.peg

7. 3-phosphoshikimate 1-carboxyvinyltransferase, EC 2.5.1.19
   Phosphoenolpyruvate + Shikimate 5-phosphate <=> 5-O-(1-Carboxyvinyl)-3-phosphoshikimate + phosphate  (cytosol)
   Genes: 1053173.3.2829.peg

8. chorismate synthase, EC 4.2.3.5
   5-O-(1-Carboxyvinyl)-3-phosphoshikimate => chorismate + phosphate  (cytosol)
   Genes: 1053173.3.1362_9.peg or 1053173.3.2832_9.peg

9. chorismate mutase, EC 5.4.99.5
   chorismate => Prephenate  (cytosol)
   Genes: 1053173.3.2833_10.peg or 1053173.3.4583_10.peg or 1053173.3.4584_10.peg or 1053173.3.4585_10.peg

10. L-arogenate:2-oxoglutarate aminotransferase, EC 2.6.1.57
   L-Arogenate + Oxaloacetate <=> L-aspartate + Prephenate  (cytosol)
   Genes: 1053173.3.1364_17_20.peg or 1053173.3.1364_17_20.peg or 1053173.3.1391_16_21.peg or 1053173.3.1391_16_21.peg or 1053173.3.1790_21.peg or 1053173.3.191_21.peg or 1053173.3.2390_21.peg or 1053173.3.2419_21.peg or 1053173.3.2542_21.peg or 1053173.3.2612_21.peg or 1053173.3.2831_17_20.peg or 1053173.3.2831_17_20.peg or 1053173.3.2929_21.peg or 1053173.3.3637_21.peg or 1053173.3.5981_21.peg or 1053173.3.6455_21.peg or 1053173.3.6627_21.peg

11. prephenate dehydratase, EC 4.2.1.51
   H+ + Prephenate => CO2 + H2O + keto-phenylpyruvate  (cytosol)
   Genes: 1053173.3.4347_13.peg

12. D-Phenylalanine:2-oxoglutarate aminotransferase
   2-Oxoglutarate + D-Phenylalanine <=> D-Glutamate + keto-phenylpyruvate  (cytosol)
   Genes: WP_016079704.1 or WP_016081777.1

13. Phenylalanine Transaminase, EC 2.6.1.1, 2.6.1.42, 2.6.1.5, 2.6.1.57, 2.6.1.58, 2.6.1.9
   2-Oxoglutarate + L-phenylalanine <=> L-glutamate + keto-phenylpyruvate  (cytosol)
   Genes: 1053173.3.1364_17_20.peg or 1053173.3.1364_17_20.peg or 1053173.3.1391_16_21.peg or 1053173.3.1391_16_21.peg or 1053173.3.1790_21.peg or 1053173.3.191_21.peg or 1053173.3.2390_21.peg or 1053173.3.2419_21.peg or 1053173.3.2542_21.peg or 1053173.3.2612_21.peg or 1053173.3.2831_17_20.peg or 1053173.3.2831_17_20.peg or 1053173.3.2929_21.peg or 1053173.3.3637_21.peg or 1053173.3.5981_21.peg or 1053173.3.6455_21.peg or 1053173.3.6627_21.peg

14. Phenylpyruvate:Oxygen Oxidoreductase (Hydroxylating, Decarboxylating), EC 1.13.11.27
   O2 + keto-phenylpyruvate => 2-Hydroxyphenylacetate + CO2  (cytosol)
   Genes: (ICI_RS00725 or WP_000810920.1) or (ICI_RS00725 or WP_000810920.1)

15. 3,4-dihydroxy-L-phenylalanine:oxygen oxidoreductase (deaminating)
   2 L-dopa <=> 2 3-(4-hydroxyphenyl)pyruvate + 2 Ammonium  (cytosol)
   Genes: WP_016082355.1

16. HMR_6802, EC 2.1.1.-
   N-methyltyraminium + S-Adenosyl-L-methionine => Hordenine + S-Adenosyl-L-homocysteine + H+  (cytosol)
   Genes: WP_016082457.1 or ICI_RS05305

17. L-Phenylalanine ammonia-lyase
   L-phenylalanine <=> trans-Cinnamate + Ammonium  (cytosol)
   Genes: WP_016080636.1 or ICI_RS17230

Genes: 1053173.3.2833_10.peg, 1053173.3.4583_10.peg, 1053173.3.4584_10.peg, 1053173.3.4585_10.peg, 1053173.3.1362_9.peg, 1053173.3.2832_9.peg, ICI_RS13885, ICI_RS22390, ICI_RS22400, WP_016082355.1, ICI_RS06810, WP_016082258.1, ICI_RS20060, WP_000735140.1, WP_016081986.1, WP_016082457.1, ICI_RS05305, 1053173.3.1364_17_20.peg, 1053173.3.1391_16_21.peg, 1053173.3.1790_21.peg, 1053173.3.191_21.peg, 1053173.3.2390_21.peg, 1053173.3.2419_21.peg, 1053173.3.2542_21.peg, 1053173.3.2612_21.peg, 1053173.3.2831_17_20.peg, 1053173.3.2929_21.peg, 1053173.3.3637_21.peg, 1053173.3.5981_21.peg, 1053173.3.6455_21.peg, 1053173.3.6627_21.peg, WP_016079704.1, WP_016081777.1, 1053173.3.4347_13.peg, ICI_RS00725, WP_000810920.1, 1053173.3.2829.peg, WP_016080636.1, ICI_RS17230, ICI_RS20730, WP_016080246.1, 1053173.3.4147_1.peg